# Lysine degradation - Arthrobacter sp. MN05-02
KEGG pathway artm00310
Organism: Arthrobacter sp. MN05-02 (Prokaryotes > Bacteria > Actinomycetota > Arthrobacter)
Projected from a reference pathway through KEGG orthologs, so not all of it need apply to this organism.
Only part of this genome's gene assignments is listed here.
Class: Metabolism > Amino acid metabolism

Reactions
  Glutaryl-CoA => Crotonoyl-CoA. Glutaryl-CoA + Electron-transferring flavoprotein <=> Crotonoyl-CoA + Reduced electron-transferring flavoprotein + CO2 (R02488, EC 1.3.8.6). Catalysed by glutaryl-CoA dehydrogenase: gcdH_1 (MN0502_04320), gcdH_2 (MN0502_11560).
  Enzyme N6-(dihydrolipoyl)lysine => Enzyme N6-(lipoyl)lysine. Enzyme N6-(dihydrolipoyl)lysine + NAD+ <=> Enzyme N6-(lipoyl)lysine + NADH + H+ (R07618, EC 1.8.1.4). Catalysed by dihydrolipoyl dehydrogenase: pdhD (MN0502_13830).
